AGORA2 Escherichia coli PA40: Tyrosine metabolism
Organism: Escherichia coli PA40
5 reactions and 7 genes.

1. Arogenate dehydrogenase (NAD+) (L_AROND), EC 1.3.1.43
   L-Arogenate + NAD+ ⇌ CO2 + NADH + L-tyrosine  (cytosol)
   Genes: 1005508.3.3786_10_23.peg
   MetaNetX MNXR7251

2. 2-iminoacetate synthase (2IMZS)
   S-Adenosyl-L-methionine + NADPH + L-tyrosine ⇌ 5-Deoxyadenosine + H+ + Iminoglycine + L-methionine + NADP+ + p-Cresol  (cytosol)
   Genes: 1005508.3.5307.peg

3. Tyrosine Transaminase (TYRTA), EC 2.6.1.1, 2.6.1.5, 2.6.1.57, 2.6.1.9
   2-Oxoglutarate + L-tyrosine ⇌ 3-(4-hydroxyphenyl)pyruvate + L-glutamate  (cytosol)
   Genes: 1005508.3.1261_16_21.peg or 1005508.3.1261_16_21.peg or 1005508.3.139_21.peg or 1005508.3.3107_20.peg or 1005508.3.5398_16.peg
   KEGG R00734; MetaNetX MNXR105000

4. prephenate dehydrogenase (PPND), EC 1.3.1.12
   NAD+ + Prephenate → 3-(4-hydroxyphenyl)pyruvate + CO2 + NADH  (cytosol)
   Genes: 1005508.3.3786_10_23.peg
   MetaNetX MNXR4402

5. PrephenateNADP+ oxidoreductase(decarboxylating) (PPND2), EC 1.3.1.13
   NADP+ + Prephenate → 3-(4-hydroxyphenyl)pyruvate + CO2 + NADPH  (cytosol)
   Genes: BE99_RS08455
   MetaNetX MNXR4403